Peroxisome - Halobacterium salinarum NRC-34001
KEGG pathway hanr04146
Organism: Halobacterium salinarum NRC-34001 (Prokaryotes > Archaea > Methanobacteriota > Halobacterium)
Projected from a reference pathway through KEGG orthologs, so not all of it need apply to this organism.
Class: Cellular Processes > Transport and catabolism

Genes
  LJ422_05465: long-chain fatty acid--CoA ligase [K01897; EC 6.2.1.3]
  LJ422_08305: long-chain fatty acid--CoA ligase [K01897; EC 6.2.1.3]
  mvk (LJ422_04690): mevalonate kinase [K00869; EC 2.7.1.36]
  icd (LJ422_07535): NADP-dependent isocitrate dehydrogenase [K00031; EC 1.1.1.42]
  sod (LJ422_04875): superoxide dismutase [K04564; EC 1.15.1.1]
  sod (LJ422_05445): superoxide dismutase [K04564; EC 1.15.1.1]
